1285191.0 (lanl/friendlyNets): Glyoxylate and dicarboxylate metabolism
Organism: Desulfolucanica intricata
6 reactions and 8 genes.
The model file names no subsystems; reactions are grouped by the subsystem or pathway that their identifiers have in BiGG, VMH, KEGG or MetaCyc, so a group may be only a fragment of its pathway.

1. (3R)-3-Hydroxybutanoyl-CoA hydro-lyase (rxn02168_c0), EC 4.2.1.55
   (R)-3-Hydroxybutanoyl-CoA ⇌ Crotonyl-CoA + H2O  (cytosol)
   Genes: WP_066635559.1

2. (R,R)-tartrate hydro-lyase (oxaloacetate-forming) (rxn00245_c0), EC 4.2.1.32
   Tartrate → H2O + Oxaloacetate  (cytosol)
   Genes: WP_066635607.1 or WP_082788965.1

3. Glycolate:oxygen 2-oxidoreductase (rxn00333_c0), EC 1.1.3.15
   Glycolate + O2 → Glyoxalate + H2O2  (cytosol)
   Genes: WP_114638022.1

4. isocitrate glyoxylate-lyase (succinate-forming) (rxn00336_c0), EC 4.1.3.1
   Succinate + Glyoxalate → Isocitrate  (cytosol)

5. L-Glutamate:ferredoxin oxidoreductase (transaminating) (rxn12822_c0), EC 1.4.7.1
   2 L-Glutamate + 2 Oxidizedferredoxin ⇌ 2-Oxoglutarate + L-Glutamine + 2 H+ + 2 Reducedferredoxin  (cytosol)
   Genes: WP_066632709.1 or WP_066636686.1

6. Formate:NAD+ oxidoreductase (rxn00371_c0), EC 1.17.1.9, 1.2.1.2
   NAD + Formate → NADH + CO2  (cytosol)
   Genes: WP_082788887.1 or WP_082788861.1

Genes: WP_066635559.1, WP_066635607.1, WP_082788965.1, WP_114638022.1, WP_066632709.1, WP_066636686.1, WP_082788887.1, WP_082788861.1